One subsystem of Anaeromyxobacter_dehalogenans_2CP-C_SEED_model (yw595/SEED), a genome-scale metabolic model of Anaeromyxobacter dehalogenans: 40 reactions and 16 genes.

- (R)-3-Hydroxydecanoyl-[acyl-carrier protein] ⇌ H2O + (2E)-Decenoyl-[acp] in the cytosol. (3R)-3-Hydroxybutanoyl-[acyl-carrier-protein] hydro-lyase (EC 2.3.1.85), encoded by peg.1081.
- NADPH + H+ + (2E)-Decenoyl-[acp] → NADP + Decanoyl-ACP in the cytosol. Decanoyl-[acyl-carrier protein]:malonyl-CoA (EC 1.3.1.10), encoded by peg.3132.
- H+ + Decanoyl-ACP + Malonyl-acyl-carrierprotein- → CO2 + 3-oxododecanoyl-acp + ACP in the cytosol. Decanoyl-[acyl-carrier protein]:malonyl-[acyl-carrier-protein] (EC 2.3.1.41), encoded by peg.2738 and peg.2742.
- NADP + D-3-Hydroxydodecanoyl-[acp] ⇌ NADPH + H+ + 3-oxododecanoyl-acp in the cytosol. (3R)-3-Hydroxydodecanoyl-[acyl-carrier-protein]:NADP+ oxidoreductase (EC 1.1.1.100), encoded by (peg.1213) or (peg.2740) or (peg.3151) or (peg.549).
- Acetyl-CoA + ACP ⇌ CoA + Acetyl-ACP in the cytosol. acetyl-CoA:[acyl-carrier-protein] S-acetyltransferase (EC 2.3.1.180), encoded by peg.2738 and peg.2742.
- H+ + Malonyl-acyl-carrierprotein- + Acetyl-ACP → CO2 + Acetoacetyl-ACP + ACP in the cytosol. Acyl-[acyl-carrier-protein]:malonyl-[acyl-carrier-protein] (EC 2.3.1.41), encoded by peg.2738 and peg.2742.
- NADP + (R)-3-Hydroxybutanoyl-[acyl-carrier protein] ⇌ NADPH + H+ + Acetoacetyl-ACP in the cytosol. (3R)-3-Hydroxybutanoyl-[acyl-carrier protein]:NADP+ oxidoreductase (EC 1.1.1.100), encoded by (peg.1213) or (peg.2740) or (peg.3151) or (peg.549).
- CoA + apo-ACP ⇌ Adenosine 3-5-bisphosphate + ACP in the cytosol. CoA:apo-[acyl-carrier-protein] pantetheinephosphotransferase (EC 2.7.8.-, 2.7.8.7), encoded by peg.1496.
- Malonyl-CoA + ACP ⇌ CoA + Malonyl-acyl-carrierprotein- in the cytosol. malonyl-ACP:[acyl-carrier-protein] transferase (EC 2.3.1.39), encoded by peg.2741.
- H+ + Butyryl-ACP + Malonyl-acyl-carrierprotein- → CO2 + 3-Oxohexanoyl-[acp] + ACP in the cytosol. butyryl-[acyl-carrier protein]:malonyl-[acyl-carrier-protein] (EC 2.3.1.41), encoded by peg.2738 and peg.2742.
- NADP + D-3-Hydroxyhexanoyl-[acp] ⇌ NADPH + H+ + 3-Oxohexanoyl-[acp] in the cytosol. (3R)-3-Hydroxyhexanoyl-[acyl-carrier-protein]:NADP+ oxidoreductase (EC 1.1.1.100), encoded by (peg.1213) or (peg.2740) or (peg.3151) or (peg.549).
- H+ + Myristoyl-ACP + Malonyl-acyl-carrierprotein- → CO2 + 3-oxohexadecanoyl-acp + ACP in the cytosol. Tetradecanoyl-[acyl-carrier protein]:malonyl-[acyl-carrier-protein] (EC 2.3.1.41), encoded by peg.2738 and peg.2742.
- NADP + R-3-hydroxypalmitoyl-acyl-carrierprotein- ⇌ NADPH + H+ + 3-oxohexadecanoyl-acp in the cytosol. (3R)-3-Hydroxypalmitoyl-[acyl-carrier-protein]:NADP+ oxidoreductase (EC 1.1.1.100), encoded by (peg.1213) or (peg.2740) or (peg.3151) or (peg.549).
- H+ + Hexanoyl-ACP + Malonyl-acyl-carrierprotein- → CO2 + 3-oxooctanoyl-acp + ACP in the cytosol. hexanoyl-[acyl-carrier protein]:malonyl-[acyl-carrier-protein] (EC 2.3.1.41), encoded by peg.2738 and peg.2742.
- NADP + (R)-3-Hydroxyoctanoyl-[acyl-carrier protein] ⇌ NADPH + H+ + 3-oxooctanoyl-acp in the cytosol. (3R)-3-Hydroxyoctanoyl-[acyl-carrier-protein]:NADP+ oxidoreductase (EC 1.1.1.100), encoded by (peg.1213) or (peg.2740) or (peg.3151) or (peg.549).
- H+ + Dodecanoyl-ACP + Malonyl-acyl-carrierprotein- → CO2 + 3-oxotetradecanoyl-acp + ACP in the cytosol. dodecanoyl-[acyl-carrier-protein]:malonyl-[acyl-carrier-protein] (EC 2.3.1.41), encoded by peg.2738 and peg.2742.
- NADP + HMA ⇌ NADPH + H+ + 3-oxotetradecanoyl-acp in the cytosol. (3R)-3-Hydroxytetradecanoyl-[acyl-carrier-protein]:NADP+ (EC 1.1.1.100), encoded by (peg.1213) or (peg.2740) or (peg.3151) or (peg.549).
- H+ + Octanoyl-ACP + Malonyl-acyl-carrierprotein- → CO2 + 3-oxodecanoyl-acp + ACP in the cytosol. Octanoyl-[acyl-carrier protein]:malonyl-[acyl-carrier-protein] (EC 2.3.1.41), encoded by peg.2738 and peg.2742.
- NADP + (R)-3-Hydroxydecanoyl-[acyl-carrier protein] ⇌ NADPH + H+ + 3-oxodecanoyl-acp in the cytosol. (3R)-3-Hydroxydecanoyl-[acyl-carrier-protein]:NADP+ oxidoreductase (EC 1.1.1.100), encoded by (peg.1213) or (peg.2740) or (peg.3151) or (peg.549).
- NADH + H+ + (2E)-Decenoyl-[acp] → NAD + Decanoyl-ACP in the cytosol. Decanoyl-[acyl-carrier protein]:malonyl-CoA (EC 1.3.1.9), encoded by peg.3468.
- D-3-Hydroxyhexanoyl-[acp] ⇌ H2O + (2E)-Hexenoyl-[acp] in the cytosol. (3R)-3-Hydroxybutanoyl-[acyl-carrier-protein] hydro-lyase (EC 2.3.1.85), encoded by peg.1081.
- NADPH + H+ + (2E)-Hexenoyl-[acp] → NADP + Hexanoyl-ACP in the cytosol. Hexanoyl-[acyl-carrier protein]:oxoacyl- and enoyl-reducing and (EC 1.3.1.10), encoded by peg.3132.
- NADH + H+ + (2E)-Hexenoyl-[acp] → NAD + Hexanoyl-ACP in the cytosol. Hexanoyl-[acyl-carrier protein]:malonyl-CoA (EC 1.3.1.9), encoded by peg.3468.
- HMA ⇌ H2O + (2E)-Tetradecenoyl-[acp] in the cytosol. (3R)-3-Hydroxypalmitoyl-[acyl-carrier-protein] hydro-lyase (EC 2.3.1.85), encoded by peg.1081.
- NADH + H+ + (2E)-Tetradecenoyl-[acp] → NAD + Myristoyl-ACP in the cytosol. Tetradecanoyl-[acyl-carrier protein]:malonyl-CoA (EC 1.3.1.9), encoded by peg.3468.
- NADPH + H+ + (2E)-Tetradecenoyl-[acp] → NADP + Myristoyl-ACP in the cytosol. Tetradecanoyl-[acyl-carrier protein]:malonyl-CoA (EC 1.3.1.10), encoded by peg.3132.
- (R)-3-Hydroxyoctanoyl-[acyl-carrier protein] ⇌ H2O + (2E)-Octenoyl-[acp] in the cytosol. (3R)-3-Hydroxybutanoyl-[acyl-carrier-protein] hydro-lyase (EC 2.3.1.85), encoded by peg.1081.
- NADPH + H+ + (2E)-Octenoyl-[acp] → NADP + Octanoyl-ACP in the cytosol. Octanoyl-[acyl-carrier protein]:malonyl-CoA (EC 1.3.1.10), encoded by peg.3132.
- NADH + H+ + (2E)-Octenoyl-[acp] → NAD + Octanoyl-ACP in the cytosol. Octanoyl-[acyl-carrier protein]:malonyl-CoA (EC 1.3.1.9), encoded by peg.3468.
- R-3-hydroxypalmitoyl-acyl-carrierprotein- ⇌ H2O + (2E)-Hexadecenoyl-[acp] in the cytosol. (3R)-3-Hydroxypalmitoyl-[acyl-carrier-protein] hydro-lyase (EC 2.3.1.85), encoded by peg.1081.
- NADH + H+ + (2E)-Hexadecenoyl-[acp] → NAD + hexadecanoyl-acp in the cytosol. Hexadecanoyl-[acyl-carrier protein]:malonyl-CoA (EC 1.3.1.9), encoded by peg.3468.
- NADPH + H+ + (2E)-Hexadecenoyl-[acp] → NADP + hexadecanoyl-acp in the cytosol. Hexadecanoyl-[acyl-carrier protein:malonyl-CoA (EC 1.3.1.10), encoded by peg.3132.
- (R)-3-Hydroxybutanoyl-[acyl-carrier protein] ⇌ H2O + But-2-enoyl-[acyl-carrier protein] in the cytosol. (3R)-3-Hydroxybutanoyl-[acyl-carrier-protein] hydro-lyase (EC 4.2.1.58), encoded by peg.1081.
- NADH + H+ + But-2-enoyl-[acyl-carrier protein] → NAD + Butyryl-ACP in the cytosol. Butyryl-[acyl-carrier protein]:malonyl-CoA (EC 1.3.1.9), encoded by peg.3468.
- NADPH + H+ + But-2-enoyl-[acyl-carrier protein] → NADP + Butyryl-ACP in the cytosol. Butyryl-[acyl-carrier protein]:malonyl-CoA (EC 1.3.1.10), encoded by peg.3132.
- D-3-Hydroxydodecanoyl-[acp] ⇌ H2O + (2E)-Dodecenoyl-[acp] in the cytosol. (3R)-3-Hydroxybutanoyl-[acyl-carrier-protein] hydro-lyase (EC 2.3.1.85), encoded by peg.1081.
- NADH + H+ + (2E)-Dodecenoyl-[acp] → NAD + Dodecanoyl-ACP in the cytosol. Dodecanoyl-[acyl-carrier protein]:malonyl-CoA (EC 1.3.1.9), encoded by peg.3468.
- NADPH + H+ + (2E)-Dodecenoyl-[acp] → NADP + Dodecanoyl-ACP in the cytosol. Dodecanoyl-[acyl-carrier protein]: malonyl-CoA (EC 1.3.1.10), encoded by peg.3132.
- Acetyl-CoA + Carboxybiotin-carboxyl-carrier protein ⇌ Malonyl-CoA + Holo-[carboxylase] in the cytosol. Acetyl-CoA:carbon-dioxide ligase (ADP-forming) (EC 6.4.1.2), encoded by peg.1508.
- ATP + H2CO3 + Holo-[carboxylase] ⇌ ADP + Phosphate + H+ + Carboxybiotin-carboxyl-carrier protein in the cytosol. biotin-carboxyl-carrier-protein:carbon-dioxide ligase (ADP-forming) (EC 6.3.4.14), encoded by (peg.2380 and peg.256) or (peg.2380 and peg.647 and peg.648).

Subsystem: Fatty Acid Biosynthesis FASII